Sulfur metabolism - Leisingera sp. M523
KEGG pathway leim00920
Organism: Leisingera sp. M523 (Prokaryotes > Bacteria > Alphaproteobacteria > Leisingera)
Derived from the reference map by orthology, which does not show that the pathway is active here.
Class: Metabolism > Energy metabolism

Dimethylsulfoniopropionate (DMSP) degradation, demethylation pathway, DMSP => methanethiol (module M00990, complete in this genome):
1) S,S-Dimethyl-beta-propiothetin => 3-(Methylthio)propanoate. S,S-Dimethyl-beta-propiothetin + Tetrahydrofolate <=> 3-(Methylthio)propanoate + 5-Methyltetrahydrofolate (R10333, EC 2.1.1.269). Catalysed by dimethylsulfoniopropionate demethylase: K3557_07165.
2) 3-(Methylthio)propanoate => 3-(Methylthio)propanoyl-CoA. ATP + 3-(Methylthio)propanoate + CoA <=> AMP + Diphosphate + 3-(Methylthio)propanoyl-CoA (R10820, EC 6.2.1.44). Catalysed by 3-(methylthio)propionyl---CoA ligase: K3557_10035.
3) 3-(Methylthio)propanoyl-CoA => 3-(Methylthio)acryloyl-CoA. 3-(Methylthio)propanoyl-CoA + Acceptor <=> 3-(Methylthio)acryloyl-CoA + Reduced acceptor (R11130, EC 1.3.99.41). Catalysed by 3-(methylsulfanyl)propanoyl-CoA dehydrogenase: K3557_03650, K3557_09985, K3557_14560.
4) 3-(Methylthio)acryloyl-CoA => Methanethiol + Acetaldehyde. 3-(Methylthio)acryloyl-CoA + 2 H2O <=> Acetaldehyde + Methanethiol + CoA + CO2 (R10936, EC 4.2.1.155). Catalysed by (methylthio)acryloyl-CoA hydratase: dmdD (K3557_03655).

Cysteine biosynthesis, serine => cysteine (module M00021, complete in this genome):
1) L-Serine => O-Acetyl-L-serine. L-Serine + Acetyl-CoA <=> O-Acetyl-L-serine + CoA (R00586, EC 2.3.1.30). Catalysed by serine O-acetyltransferase: cysE (K3557_07835).
2) O-Acetyl-L-serine + Hydrogen sulfide => L-Cysteine. O-Acetyl-L-serine + Hydrogen sulfide <=> L-Cysteine + Acetate (R00897, EC 2.5.1.47). Catalysed by cysteine synthase: K3557_00345, K3557_07205, cysK (K3557_07840).

Further reactions:
  Sulfate <=> Adenylyl sulfate. ATP + Sulfate <=> Diphosphate + Adenylyl sulfate (R00529, EC 2.7.7.4). Catalysed by sulfate adenylyltransferase: K3557_04200.
  3'-Phosphoadenylyl sulfate => Sulfite. Thioredoxin + 3'-Phosphoadenylyl sulfate <=> Thioredoxin disulfide + Sulfite + Adenosine 3',5'-bisphosphate (R02021, EC 1.8.4.8). Catalysed by phosphoadenosine phosphosulfate reductase: K3557_10995.
  Sulfite <=> Hydrogen sulfide. Hydrogen sulfide + 3 NADP+ + 3 H2O <=> Sulfite + 3 NADPH + 3 H+ (R00858, EC 1.8.1.2). Catalysed by sulfite reductase (NADPH) hemoprotein beta-component: K3557_10990.
  Thiosulfate => Sulfate. Thiosulfate + 5 H2O + 8 Ferricytochrome c <=> 2 Sulfate + 8 Ferrocytochrome c + 10 H+ (R10151). Catalysed by L-cysteine S-thiosulfotransferase: soxA (K3557_09785); L-cysteine S-thiosulfotransferase: soxX (K3557_09800); S-sulfosulfanyl-L-cysteine sulfohydrolase: soxB (K3557_09780); sulfane dehydrogenase subunit SoxC: soxC (K3557_01685), soxC (K3557_09775); sulfur-oxidizing protein SoxY: soxY (K3557_09795); sulfur-oxidizing protein SoxZ: soxZ (K3557_09790); S-disulfanyl-L-cysteine oxidoreductase SoxD: K3557_01680, K3557_09770.
  S,S-Dimethyl-beta-propiothetin <=> Dimethyl sulfide + Acrylic acid (R02574, EC 4.4.1.3). Catalysed by dimethylpropiothetin dethiomethylase: K3557_13810.
  3'-Phosphoadenylyl sulfate => Adenylyl sulfate. 3'-Phosphoadenylyl sulfate + H2O <=> Adenylyl sulfate + Orthophosphate (R00508, EC 3.1.3.7). Catalysed by 3'(2'), 5'-bisphosphate nucleotidase: cysQ (K3557_19105).
  O-Succinyl-L-homoserine + Hydrogen sulfide => Succinate + L-Homocysteine. O-Succinyl-L-homoserine + Hydrogen sulfide <=> L-Homocysteine + Succinate (R01288, EC 2.5.1.-). Catalysed by O-succinylhomoserine sulfhydrylase: metZ (K3557_05145).
  Sulfite => Sulfate. Sulfite + Quinone + H2O <=> Sulfate + Hydroquinone (R11487, EC 1.8.5.6). Catalysed by sulfite dehydrogenase (quinone) subunit SoeA: K3557_15795; sulfite dehydrogenase (quinone) subunit SoeB: K3557_15800; sulfite dehydrogenase (quinone) subunit SoeC: K3557_15805.
  Methanethiol => Hydrogen sulfide. Methanethiol + Oxygen + H2O <=> Hydrogen sulfide + Formaldehyde + Hydrogen peroxide (R01851, EC 1.8.3.4). Catalysed by methanethiol oxidase: K3557_11155.
  Thiosulfate => Sulfite. Thiosulfate + Cyanide ion <=> Sulfite + Thiocyanate (R01931, EC 2.8.1.1). Catalysed by thiosulfate/3-mercaptopyruvate sulfurtransferase: sseA (K3557_16045).
  L-Homoserine => O-Succinyl-L-homoserine. Succinyl-CoA + L-Homoserine <=> CoA + O-Succinyl-L-homoserine (R01777, EC 2.3.1.46). Catalysed by homoserine O-succinyltransferase/O-acetyltransferase: metA (K3557_09230).

Other genes on the map:
  tauA (K3557_01480): (GenBank) taurine ABC transporter substrate-binding protein [K15551]
  K3557_02325: ABC transporter substrate-binding protein [K15551]
  K3557_02335: ABC transporter permease subunit [K15552]
  K3557_02330: ABC transporter ATP-binding protein [K10831; EC 7.6.2.7]
  K3557_07570

Modules complete in this genome:
  Cysteine biosynthesis, serine => cysteine (M00021)
  Sulfur oxidation, SOX system, thiosulfate => sulfate (M00595)
  Dimethylsulfoniopropionate (DMSP) degradation, demethylation pathway, DMSP => methanethiol (M00990)
